Porphyrin and chlorophyll metabolism in Corynebacterium pseudotuberculosis 31
Subsystem of Path2Models BMID000000142590, a genome-scale metabolic model of Corynebacterium pseudotuberculosis 31. It holds 46 reactions and 32 genes.
The model assigns no subsystems; reactions are grouped by the KEGG pathway of their KEGG reaction, so a group may be only a fragment of its pathway. Arrows are two-way because the pipeline did not curate directions.

- H2O + heme b + Farnesyl diphosphate ⇌ diphosphate(3-) + ferroheme o in the intracellular. protoheme IX farnesyltransferase (EC 2.5.1.-), encoded by Cp31_1106.
- ferroheme o ⇌ heme a in the intracellular. R07412, encoded by Cp31_1105.
- ATP + L-glutamate + tRNA(Glu) ⇌ diphosphate(3-) + AMP + L-glutamyl-tRNA(Glu) in the intracellular. L-glutamate:tRNA(Glu) ligase (AMP-forming) (EC 6.1.1.17, 6.1.1.24), encoded by Cp31_0152 or Cp31_0912.
- H(+) + NADPH + L-glutamyl-tRNA(Glu) ⇌ (S)-4-amino-5-oxopentanoic acid zwitterion + NADP(+) + tRNA(Glu) in the intracellular. L-glutamate-semialdehyde: NADP+ oxidoreductase(L-glutamyl-tRNA(Glu)-forming) (EC 1.2.1.70), encoded by Cp31_0279.
- 5-aminolevulinate ⇌ (S)-4-amino-5-oxopentanoic acid zwitterion in the intracellular. (S)-4-Amino-5-oxopentanoate 4,5-aminomutase (EC 5.4.3.8), encoded by Cp31_0288.
- H(+) + cobalt-precorrin-6A + NADPH ⇌ NADP(+) + cobalt-dihydro-precorrin 6 in the intracellular. R05812 (EC 1.3.1.54), encoded by Cp31_1032.
- H(+) + H(+) + precorrin-6A + NADPH ⇌ NADP(+) + precorrin-6B in the intracellular. precorrin-6Y:NADP+ oxidoreductase (EC 1.3.1.54), encoded by Cp31_1032.
- 2 H(+) + CO(2) + precorrin-8X(7-) + 2 S-adenosyl-L-homocysteine ⇌ 2 S-adenosyl-L-methionine + precorrin-6B in the intracellular. S-Adenosyl-L-methionine:1-precorrin-6Y C5,15-methyltransferase (C-12-decarboxylating) (EC 2.1.1.132), encoded by Cp31_1034.
- 2 CO(2) + 2 5'-deoxyadenosine + protoporphyrinogen(2-) + 2 L-methionine zwitterion ⇌ 2 S-adenosyl-L-methionine + coproporphyrinogen III(4-) in the intracellular. coproporphyrinogen-III:S-adenosyl-L-methionine oxidoreductase(decarboxylating) (EC 1.3.99.22), encoded by Cp31_1527.
- H(+) + 2 S-adenosyl-L-homocysteine + dihydrosirohydrochlorin ⇌ 2 S-adenosyl-L-methionine + uroporphyrinogen III(8-) in the intracellular. S-adenosyl-L-methionine:uroporphyrin-III C-methyltransferase (EC 2.1.1.107), encoded by Cp31_0281 or Cp31_1302.
- H(+) + S-adenosyl-L-homocysteine + cobalt-factor III ⇌ S-adenosyl-L-methionine + cobalt-sirohydrochlorin in the intracellular. S-adenosyl-L-methionine:cobalt-factor-II C20-methyltransferase (EC 2.1.1.151), encoded by Cp31_1031.
- S-adenosyl-L-homocysteine + cobalt-precorrin 4 ⇌ S-adenosyl-L-methionine + cobalt-precorrin 3 in the intracellular. R05809 (EC 2.1.1.131), encoded by Cp31_1031.
- H(+) + S-adenosyl-L-homocysteine + cobalt-precorrin 5 ⇌ S-adenosyl-L-methionine + cobalt-precorrin 4 in the intracellular. cobalt-precorrin-4 methyltransferase (EC 2.1.1.133), encoded by Cp31_1033.
- H(+) + precorrin-3A(7-) + S-adenosyl-L-homocysteine ⇌ S-adenosyl-L-methionine + dihydrosirohydrochlorin in the intracellular. S-adenosyl-L-methionine:precorrin-4 C20-methyltransferase (EC 2.1.1.130), encoded by Cp31_1031.
- 2 H(+) + precorrin-4(8-) + S-adenosyl-L-homocysteine ⇌ precorrin-3B(7-) + S-adenosyl-L-methionine in the intracellular. S-adenosyl-L-methionine:precorrin-3B C17-methyltransferase (EC 2.1.1.131), encoded by Cp31_1031.
- H(+) + precorrin-5(8-) + S-adenosyl-L-homocysteine ⇌ precorrin-4(8-) + S-adenosyl-L-methionine in the intracellular. S-adenosyl-L-methionine:precorrin-4 C11 methyltransferase (EC 2.1.1.133), encoded by Cp31_1033.
- 2 H(+) + precorrin-6A + S-adenosyl-L-homocysteine + acetate ⇌ precorrin-5(8-) + S-adenosyl-L-methionine + H2O in the intracellular. R05219 (EC 2.1.1.152), encoded by Cp31_0636.
- H(+) + NADH(2-) + precorrin-3A(7-) + dioxygen ⇌ precorrin-3B(7-) + H2O + NAD(+) in the intracellular. precorrin-3A,NADH:oxygen oxidoreductase (20-hydroxylating) (EC 1.14.13.83), encoded by Cp31_1029.
- 4 H(+) + uroporphyrinogen III(8-) ⇌ 4 CO(2) + coproporphyrinogen III(4-) in the intracellular. Uroporphyrinogen-III carboxy-lyase (EC 4.1.1.37), encoded by Cp31_0285.
- 4 H(+) + uroporphyrinogen I ⇌ 4 CO(2) + coproporphyrinogen I in the intracellular. Uroporphyrinogen I carboxy-lyase (EC 4.1.1.37), encoded by Cp31_0285.
- 2 H(+) + dioxygen + coproporphyrinogen III(4-) ⇌ 2 CO(2) + 2 H2O + protoporphyrinogen(2-) in the intracellular. Coproporphyrinogen:oxygen oxidoreductase(decarboxylating) (EC 1.3.3.3), encoded by Cp31_1527.
- 3 hydrogen peroxide + Protoporphyrin ⇌ protoporphyrinogen(2-) + 3 dioxygen in the intracellular. protoporphyrinogen-IX:oxygen oxidoreductase (EC 1.3.3.4), encoded by Cp31_0286.
- 4 H(+) + 4 Fe(2+) + dioxygen ⇌ 4 Fe(3+) + 2 H2O in the intracellular. Fe(II):oxygen oxidoreductase (EC 1.16.3.1), encoded by Cp31_1667.
- Fe(3+) + 3 H2O + carbon monoxide(1+) + biliverdin(2-) + FAD + globin ⇌ FADH2 + 3 dioxygen + hemoglobin in the intracellular. Hemoglobin:oxygen oxidoreductase (alpha-methylene-oxydizing, hydroxylating) (EC 1.14.99.3), encoded by Cp31_1478.
- Protoporphyrin + 3 Menaquinol ⇌ protoporphyrinogen(2-) + 3 Menaquinone in the intracellular. protoporphyrinogen IX:menaquinone oxidoreductase (EC 1.3.5.3), encoded by Cp31_0286.
- H2O + uroporphyrinogen III(8-) ⇌ preuroporphyrinogen(8-) in the intracellular. Hydroxymethylbilane hydro-lyase(cyclizing) (EC 4.2.1.75), encoded by Cp31_0281.
- H2O + 4 porphobilinogen(1-) ⇌ 4 NH4(+) + preuroporphyrinogen(8-) in the intracellular. porphobilinogen:(4-[2-carboxyethyl]-3-[carboxymethyl]pyrrol-2-yl)methyltransferase (hydrolysing) (EC 2.5.1.61, 4.2.1.24, 4.3.1.8), encoded by Cp31_0280.
- H(+) + GTP + adenosylcobinamide phosphate(1-) ⇌ diphosphate(3-) + adenosylcobinamide-GDP in the intracellular. R05222 (EC 2.7.7.62), encoded by Cp31_1451.
- H(+) + GMP(3-) + adenosylcobalamin ⇌ adenosylcobinamide-GDP + alpha-ribazole in the intracellular. R05223 (EC 2.7.8.26), encoded by Cp31_1453.
- 2 H(+) + heme b ⇌ Fe(2+) + Protoporphyrin in the intracellular. protoheme ferro-lyase (protoporphyrin-forming) (EC 4.99.1.1), encoded by Cp31_1084.
- H2O + ATP + Mg(2+) + Protoporphyrin ⇌ 3 H(+) + ADP + phosphate + Mg-protoporphyrin in the intracellular. Magnesium-protoporphyrin IX chelatase (EC 6.6.1.1), encoded by Cp31_1309.
- H(+) + 2 H2O + porphobilinogen(1-) ⇌ 2 5-aminolevulinate in the intracellular. 5-aminolevulinate hydro-lyase (adding 5-aminolevulinate and cyclizing; porphobilinogen-forming) (EC 4.2.1.24), encoded by Cp31_0282.
- H(+) + precorrin-8X(7-) ⇌ hydrogenobyrinate in the intracellular. Precorrin 8X 11,12-methylmutase (EC 5.4.1.2), encoded by Cp31_1030.
- 2 H2O + 2 ATP + 2 L-glutamine zwitterion + hydrogenobyrinate ⇌ 2 H(+) + 2 ADP + 2 L-glutamate + 2 phosphate + hydrogenobyrinate a,c-diamide in the intracellular. R05224 (EC 6.3.5.9), encoded by Cp31_1306.
- 2 H(+) + 2 ADP + 2 L-glutamate + 2 phosphate + cob(II)yrinic acid a,c diamide(4-) ⇌ cob(II)yrinate(6-) + 2 H2O + 2 ATP + 2 L-glutamine zwitterion in the intracellular. cobyrinate:L-glutamine amido-ligase (ADP-forming) (EC 6.3.5.11), encoded by Cp31_1306.
- cob(II)yrinate(6-) ⇌ cobalt-precorrin-8X in the intracellular. R05814 (EC 5.4.1.2), encoded by Cp31_1030.
- 4 H(+) + 4 ADP + adenosylcobyrate + 4 L-glutamate + 4 phosphate ⇌ adenosylcob(III)yrinate a,c-diamide + 4 H2O + 4 ATP + 4 L-glutamine zwitterion in the intracellular. R05225 (EC 6.3.5.10), encoded by Cp31_1314.
- H(+) + ATP + Cob(I)yrinate a,c diamide ⇌ adenosylcob(III)yrinate a,c-diamide + triphosphate(4-) in the intracellular. ATP:cob(I)yrinic acid-a,c-diamide Cobeta-adenosyltransferase (EC 2.5.1.17), encoded by Cp31_1307.
- H(+) + cob(I)inamide + ATP ⇌ triphosphate(4-) + adenosylcobinamide in the intracellular. ATP:cobinamide Cobeta-adenosyltransferase (EC 2.5.1.17), encoded by Cp31_1307.
- H(+) + ADP + adenosylcobinamide phosphate(1-) ⇌ ATP + adenosylcobinamide in the intracellular. R05221 (EC 2.7.1.156), encoded by Cp31_1451.
- H(+) + GTP + adenosylcobinamide ⇌ H(+) + GDP(2-) + adenosylcobinamide phosphate(1-) in the intracellular. R06558 (EC 2.7.1.156), encoded by Cp31_1451.
- H(+) + ADP + adenosylcobinamide phosphate(1-) + phosphate ⇌ (R)-1-ammoniopropan-2-yl phosphate(1-) + ATP + adenosylcobyrate in the intracellular. adenosylcobyric acid:(R)-1-aminopropan-2-yl phosphate ligase (EC 6.3.1.10), encoded by Cp31_1492.
- H(+) + adenosylcobinamide + ADP + phosphate ⇌ (2R)-2-hydroxypropylammonium + ATP + adenosylcobyrate in the intracellular. adenosylcobyric acid:(R)-1-aminopropan-2-ol ligase (ADP-forming) (EC 6.3.1.10), encoded by Cp31_1492.
- H2O + adenosylcobinamide ⇌ (2R)-2-hydroxypropylammonium + adenosylcobyrate in the intracellular. adenosylcobinamide amidohydrolase (EC 3.5.1.90), encoded by Cp31_1492.
- H2O + ATP + Co(2+) + hydrogenobyrinate a,c-diamide ⇌ 3 H(+) + ADP + phosphate + cob(II)yrinic acid a,c diamide(4-) in the intracellular. hydrogenobyrinic-acid-a,c-diamide:cobalt cobalt-ligase (ADP-forming) (EC 6.6.1.2), encoded by Cp31_1028.
- H(+) + alpha-ribazole 5'-phosphate(2-) + nicotinate ⇌ 5,6-dimethylbenzimidazole + nicotinate beta-D-ribonucleotide in the intracellular. Nicotinate-nucleotide:dimethylbenzimidazole phospho-D-ribosyltransferase (EC 2.4.2.21), encoded by Cp31_1452.

Genes: Cp31_1527, Cp31_1106, Cp31_1084, Cp31_1667, Cp31_1309, Cp31_0286, Cp31_0285, Cp31_0281, Cp31_1302, Cp31_0280, Cp31_0282, Cp31_0288, Cp31_0279, Cp31_0152, Cp31_0912, Cp31_1031, Cp31_1033, Cp31_1032, Cp31_1029, Cp31_0636, Cp31_1030, Cp31_1306, Cp31_1028, Cp31_1307, Cp31_1314, Cp31_1451, Cp31_1453, Cp31_1452, Cp31_1105, Cp31_1492, Cp31_1034, Cp31_1478